Sulfur relay system - Wolbachia endosymbiont of Drosophila yakuba
KEGG pathway wey04122
Organism: Wolbachia endosymbiont of Drosophila yakuba (Prokaryotes > Bacteria > Alphaproteobacteria > Wolbachia)
Derived from the reference map by orthology, which does not show that the pathway is active here.
Class: Genetic Information Processing > Folding, sorting and degradation

## Genes
  wYak_04480: Aminotransferase, class V [K04487; EC 2.8.1.7]
  iscS (wYak_06990): Cysteine desulfurase [K04487; EC 2.8.1.7]
  mnmA (wYak_11660): tRNA-specific 2-thiouridylase MnmA [K00566; EC 2.8.1.13]
